Glutathione metabolism in Pseudomonas denitrificans ATCC 13867
Subsystem of Path2Models BMID000000142055, a genome-scale metabolic model of Pseudomonas denitrificans ATCC 13867. It holds 16 reactions and 26 genes.
The model assigns no subsystems; reactions are grouped by the KEGG pathway of their KEGG reaction, so a group may be only a fragment of its pathway. Arrows are two-way because the pipeline did not curate directions.

reaction | equation | compartment | EC | gene rule | PMID
D-glucose-6-phosphate:NADP+ 1-oxidoreductase | H(+) + 6-O-phosphono-D-glucono-1,5-lactone + NADPH <-> NADP(+) + beta-D-glucose 6-phosphate(2-) | intracellular | 1.1.1.49 | H681_16895 or H681_24695 | -
Isocitrate:NADP+ oxidoreductase (decarboxylating) | CO(2) + 2-oxoglutarate + NADPH <-> NADP(+) + isocitrate(3-) | intracellular | 1.1.1.42 | H681_13690 or H681_13695 | -
glutathione:NADP+ oxidoreductase | H(+) + glutathione disulfide(2-) + NADPH <-> NADP(+) + 2 glutathione | intracellular | 1.6.4.2, 1.8.1.7 | H681_13495 | -
glutathione:hydrogen-peroxide oxidoreductase | hydrogen peroxide + 2 glutathione <-> glutathione disulfide(2-) + 2 H2O | intracellular | 1.11.1.9 | H681_15605 or H681_17950 or H681_20020 | -
gamma-L-glutamyl-L-cysteine:glycine ligase (ADP-forming) | H(+) + glutathione + ADP + phosphate <-> glycine + ATP + L-gamma-glutamyl-L-cysteinate(1-) | intracellular | 6.3.2.3 | H681_01855 | -
L-glutamate:L-cysteine gamma-ligase (ADP-forming) | H(+) + L-gamma-glutamyl-L-cysteinate(1-) + ADP + phosphate <-> ATP + L-cysteine zwitterion + L-glutamate | intracellular | 6.3.2.2 | H681_23490 | -
L-cysteinylglycine dipeptidase | H2O + L-cysteinylglycine <-> glycine + L-cysteine zwitterion | intracellular | 3.4.11.1, 3.4.11.2, 3.4.11.23, 3.4.13.-, 3.4.13.18, 3.4.13.3 | H681_16580 or H681_19040 | -
R04951 | H2O + R-S-Cysteinylglycine <-> S-alkyl-L-cysteine + glycine | intracellular | 3.4.11.1, 3.4.11.2, 3.4.11.23, 3.4.13.- | H681_16580 or H681_19040 | -
(5-Glutamyl)-peptide:amino-acid 5-glutamyltransferase | H2O + R-S-Glutathione <-> H(+) + R-S-Cysteinylglycine + L-glutamate | intracellular | 2.3.2.2 | H681_00890 or H681_01620 or H681_04165 or H681_12625 | -
glutathione gamma-glutamylaminopeptidase | H2O + glutathione <-> L-cysteinylglycine + L-glutamate | intracellular | 2.3.2.2, 3.4.11.4, 3.4.19.13 | H681_00890 or H681_01620 or H681_04165 or H681_12625 | -
glutathione:L-amino-acid 5-glutamyltransferase | H(+) + an L-amino acid + glutathione <-> 5-L-glutamyl amino acid + L-cysteinylglycine | intracellular | 2.3.2.2 | H681_00890 or H681_01620 or H681_04165 or H681_12625 | -
RX:glutathione R-transferase | hexyl group + R-S-Glutathione <-> glutathione + RX | intracellular | 2.5.1.18 | H681_03035 or H681_05680 or H681_07005 or H681_10255 or H681_11470 or H681_14095 or H681_16365 or H681_18195 | -
L-ornithine carboxy-lyase (putrescine-forming) | H(+) + L-ornithinium(1+) <-> putrescine + CO(2) | intracellular | 4.1.1.17 | H681_05095 | -
S-adenosylmethioninamine:putrescine 3-aminopropyltransferase | H(+) + spermidine(3+) + 5'-S-methyl-5'-thioadenosine <-> putrescine + S-adenosylmethioninaminium | intracellular | 2.5.1.16 | H681_10355 | -
S-adenosylmethioninamine:spermidine 3-aminopropyltransferase | H(+) + 5'-S-methyl-5'-thioadenosine + spermine(4+) <-> spermidine(3+) + S-adenosylmethioninaminium | intracellular | 2.5.1.16, 2.5.1.22 | H681_10355 | -
S-adenosylmethioninamine:cadaverine 3-aminopropyltransferase | H(+) + 5'-S-methyl-5'-thioadenosine + aminopropylcadaverine <-> S-adenosylmethioninaminium + cadaverine | intracellular | 2.5.1.16 | H681_10355 | -

Genes: H681_16895, H681_24695, H681_10355, H681_05095, H681_16580, H681_19040, H681_00890, H681_01620, H681_04165, H681_12625, H681_15605, H681_17950, H681_20020, H681_13690, H681_13695, H681_01855, H681_23490, H681_03035, H681_05680, H681_07005, H681_10255, H681_11470, H681_14095, H681_16365, H681_18195, H681_13495